Vitamin B6 metabolism in Campylobacter jejuni subsp jejuni 2008 894
Subsystem of AGORA2 Campylobacter jejuni subsp jejuni 2008 894, a genome-scale metabolic model of Campylobacter jejuni subsp jejuni 2008 894, version 2.01. It holds 14 reactions and 13 genes.

1. 2-(Acetamidomethylene)succinate amidohydrolase (deaminating,decarboxylating)
   2-(Acetamidomethylene)succinate + 2 Water + proton → Acetate + Carbon dioxide + Ammonium + Succinic semialdehyde  (cytosol)
   Genes: CJE146_RS01520

2. Erythrose 4-phosphate dehydrogenase, EC 1.2.1.72
   D-Erythrose 4-phosphate + Water + Nicotinamide adenine dinucleotide ⇌ 4-Phospho-D-erythronate + 2 proton + Nicotinamide adenine dinucleotide - reduced  (cytosol)
   Genes: CJE146_RS02895

3. Erythronate 4-phosphate (4per) dehydrogenase, EC 1.1.1.290
   4-Phospho-D-erythronate + Nicotinamide adenine dinucleotide ⇌ proton + Nicotinamide adenine dinucleotide - reduced + 2-Oxo-3-hydroxy-4-phosphobutanoate  (cytosol)
   Genes: 889251.3.151_4.peg

4. O-Phospho-4-hydroxy-L-threonine:2-oxoglutarate aminotransferase, EC 2.6.1.52
   L-glutamate + 2-Oxo-3-hydroxy-4-phosphobutanoate ⇌ 2-Oxoglutarate + O-Phospho-4-hydroxy-L-threonine  (cytosol)
   Genes: 889251.3.1060.peg

5. 4-Hydroxy-L-threonine synthase, EC 4.2.3.1
   Water + O-Phospho-4-hydroxy-L-threonine → 4-Hydroxy-L-threonine + hydrogenphosphate  (cytosol)
   Genes: CJE146_RS00790 or WP_002893328.1

6. NAD-dependent threonine 4-phosphate dehydrogenase, EC 1.1.1.262
   Nicotinamide adenine dinucleotide + O-Phospho-4-hydroxy-L-threonine ⇌ 2-Amino-3-oxo-4-phosphonooxybutyrate + proton + Nicotinamide adenine dinucleotide - reduced  (cytosol)
   Genes: 889251.3.942_6.peg

7. 4-hydroxythreonine-4-phosphate dehydrogenase, EC 1.1.1.262
   2-Amino-3-oxo-4-phosphonooxybutyrate + proton → 3-Amino-2-oxopropyl phosphate + Carbon dioxide  (cytosol)
   Genes: WP_002892754.1 or CJE146_RS03670

8. pyridoxine 5-phosphate synthase, EC 2.6.99.2
   3-Amino-2-oxopropyl phosphate + 1-deoxy-D-xylulose 5-phosphate → 2 Water + proton + Pyridoxine 5-phosphate + hydrogenphosphate  (cytosol)
   Genes: 889251.3.941.peg

9. pyridoxine 5-phosphate oxidase (anaerboic, EC 1.4.3.5
   Nicotinamide adenine dinucleotide + Pyridoxine 5-phosphate → proton + Nicotinamide adenine dinucleotide - reduced + Pyridoxal 5-phosphate  (cytosol)

10. 4-(phosphonooxy)threonine:NAD oxidoreductase
   Nicotinamide adenine dinucleotide + O-Phospho-4-hydroxy-L-threonine ⇌ 3-Amino-2-oxopropyl phosphate + Carbon dioxide + Nicotinamide adenine dinucleotide - reduced  (cytosol)
   Genes: WP_002892754.1 or CJE146_RS03670

11. Pyridoxamine Kinase, EC 2.7.1.35
   ATP + Pyridoxamine → ADP + proton + Pyridoxamine 5-phosphate  (cytosol)
   Genes: WP_002866744.1 or CJE146_RS00475

12. Pyridoxamine 5-Phosphate Oxidase, EC 1.4.3.5
   Water + O2 + Pyridoxamine 5-phosphate → Hydrogen peroxide + Ammonium + Pyridoxal 5-phosphate  (cytosol)
   Genes: WP_002881169.1

13. Pyridoxal Kinase, EC 2.7.1.35
   ATP + Pyridoxal → ADP + proton + Pyridoxal 5-phosphate  (cytosol)
   Genes: CJE146_RS00475 or WP_002866744.1

14. Pyridoxine Kinase, EC 2.7.1.35
   ATP + Pyridoxine → ADP + proton + Pyridoxine 5-phosphate  (cytosol)
   Genes: CJE146_RS00475 or WP_002866744.1

Genes: CJE146_RS01520, CJE146_RS00790, WP_002893328.1, WP_002892754.1, CJE146_RS03670, CJE146_RS02895, 889251.3.1060.peg, 889251.3.941.peg, 889251.3.151_4.peg, 889251.3.942_6.peg, WP_002881169.1, WP_002866744.1, CJE146_RS00475